KBase model GCF_000209675.1: Riboflavin metabolism
Organism: Gallibacterium anatis UMN179
9 reactions and 6 genes.
The model file names no subsystems; reactions are grouped by the subsystem or pathway that their identifiers have in BiGG, VMH, KEGG or MetaCyc, so a group may be only a fragment of its pathway.

1. D-ribulose 5-phosphate formate-lyase (L-3,4-dihydroxybutan-2-one 4-phosphate-forming) (rxn05040_c0), EC 4.1.99.12
   D-Ribulose5-phosphate -> Formate + H+ + 3-4-dihydroxy-2-butanone4-phosphate  (cytosol)
   Genes: UMN179_RS06440 and UMN179_RS03595

2. 5-amino-6-(D-ribitylamino)uracil butanedionetransferase (rxn03080_c0), EC 2.5.1.78
   4--1-D-Ribitylamino-5-aminouracil + 3-4-dihydroxy-2-butanone4-phosphate <-> 2 H2O + Phosphate + H+ + 6-7-Dimethyl-8--1-D-ribityllumazine  (cytosol)
   Genes: UMN179_RS00655

3. 6,7-Dimethyl-8-(1-D-ribityl)lumazine:6,7-dimethyl-8-(1-D-ribityl)lumazine 2,3-butanediyltransferase (rxn00048_c0), EC 2.5.1.9
   H+ + 2 6-7-Dimethyl-8--1-D-ribityllumazine -> Riboflavin + 4--1-D-Ribitylamino-5-aminouracil  (cytosol)
   Genes: UMN179_RS00055

4. ATP:riboflavin 5'-phosphotransferase (rxn00392_c0), EC 2.7.1.26
   ATP + Riboflavin <-> ADP + FMN + H+  (cytosol)
   Genes: UMN179_RS06780

5. ATP:FMN adenylyltransferase (rxn00122_c0), EC 2.7.7.2
   ATP + FMN -> PPi + FAD  (cytosol)
   Genes: UMN179_RS06780

6. GTP 7,8-8,9-dihydrolase (diphosphate-forming) (rxn00300_c0), EC 3.5.4.25
   3 H2O + GTP -> PPi + Formate + 3 H+ + 2,5-Diamino-6-(5'-phosphoribosylamino)-4-pyrimidineone  (cytosol)
   Genes: UMN179_RS03595

7. 2,5-Diamino-6-hydroxy-4-(5-phosphoribosylamino)-pyrimidine 2-aminohydrolase (rxn02475_c0), EC 3.5.4.26
   H2O + H+ + 2,5-Diamino-6-(5'-phosphoribosylamino)-4-pyrimidineone -> NH3 + 5-Amino-6--5-phosphoribosylaminouracil  (cytosol)
   Genes: UMN179_RS11020

8. 5-amino-6-(5-phosphoribitylamino)uracil:NADP+ 1'-oxidoreductase (rxn02474_c0), EC 1.1.1.193
   NADP + 5-Amino-6--5-phosphoribitylaminouracil <-> NADPH + H+ + 5-Amino-6--5-phosphoribosylaminouracil  (cytosol)
   Genes: UMN179_RS11020

9. pyrimidine phosphatase (rxn05039_c0), EC 3.1.3.-, 3.1.3.104
   H2O + 5-Amino-6--5-phosphoribitylaminouracil -> Phosphate + 4--1-D-Ribitylamino-5-aminouracil  (cytosol)

Genes: UMN179_RS06440, UMN179_RS03595, UMN179_RS06780, UMN179_RS00655, UMN179_RS00055, UMN179_RS11020